Lysine Biosynthesis in Clostridium ljungdahlii DSM 13528
Subsystem of Clostridium ljungdahlii DSM 13528 (matthiaskoenig/cy3sbml), a genome-scale metabolic model of Clostridium ljungdahlii DSM 13528. It holds 10 reactions and 14 genes.

reaction | equation | compartment | EC | gene rule | PMID
ASPK: Aspartate kinase | L-Aspartate + ATP <=> 4-Phospho-L-aspartate + ADP | cytosol | 2.7.2.4 | CLJU_RS16210 or CLJU_RS18875 | -
ASAD: Aspartate-semialdehyde dehydrogenase | L-Aspartate 4-semialdehyde + NADP+ + Phosphate <=> 4-Phospho-L-aspartate + H+ + NADPH | cytosol | 1.2.1.11 | CLJU_RS17045 | -
HSDy: Homoserine dehydrogenase (NADPH) | L-Homoserine + NADP+ <=> L-Aspartate 4-semialdehyde + H+ + NADPH | cytosol | 1.1.1.3 | CLJU_RS04950 or CLJU_RS03520 | -
DHDPS: Dihydrodipicolinate synthase | L-Aspartate 4-semialdehyde + Pyruvate => 2,3-Dihydrodipicolinate + 2 H2O + H+ | cytosol | - | CLJU_RS17040 or CLJU_RS02100 | -
DHDPRy: Dihydrodipicolinate reductase (NADPH) | 2,3-Dihydrodipicolinate + H+ + NADPH => NADP+ + 2,3,4,5-Tetrahydrodipicolinate | cytosol | 1.3.1.26 | CLJU_RS08870 or CLJU_RS17035 | -
THDPS: Tetrahydrodipicolinate succinylase | H2O + Succinyl-CoA + 2,3,4,5-Tetrahydrodipicolinate => CoA + N-Succinyl-2-L-amino-6-oxoheptanedioate | cytosol | 2.3.1.117 | CLJU_RS17065 | -
SDPTA: Succinyldiaminopimelate transaminase | 2-Oxoglutarate + N-Succinyl-LL-2,6-diaminoheptanedioate <=> L-Glutamate + N-Succinyl-2-L-amino-6-oxoheptanedioate | cytosol | 2.6.1.17 | CLJU_RS10560 | -
SDPDS: Succinyl-diaminopimelate desuccinylase | H2O + N-Succinyl-LL-2,6-diaminoheptanedioate => LL-2,6-Diaminoheptanedioate + Succinate | cytosol | 3.5.1.18 | CLJU_RS08540 | -
DAPE: Diaminopimelate epimerase | LL-2,6-Diaminoheptanedioate <=> Meso-2,6-Diaminoheptanedioate | cytosol | 5.1.1.7 | CLJU_RS05285 | -
DAPDC: Diaminopimelate decarboxylase | Meso-2,6-Diaminoheptanedioate + H+ => CO2 + L-Lysine | cytosol | 4.1.1.20 | CLJU_RS18870 | -